Metabolic pathways - Thiobacillus denitrificans (part 5 of 6)
KEGG pathway tbd01100
Organism: Thiobacillus denitrificans (Prokaryotes > Bacteria > Betaproteobacteria > Thiobacillus)
Derived from the reference map by orthology, which does not show that the pathway is active here.

[Further reactions]
* 5,10-Methylenetetrahydrofolate <=> 5-Methyltetrahydrofolate. 5-Methyltetrahydrofolate + NAD+ <=> 5,10-Methylenetetrahydrofolate + NADH + H+ (R07168, EC 1.5.1.54). Catalysed by methylenetetrahydrofolate reductase (NADH): Tbd_2517.
* Thiamin monophosphate <=> Thiamine. Thiamin monophosphate + H2O <=> Thiamine + Orthophosphate (R02135, EC 3.1.3.100). Catalysed by ribosome biogenesis GTPase / thiamine phosphate phosphatase: Tbd_1842.
* L-Threonine <=> 2-Oxobutanoate. L-Threonine <=> 2-Oxobutanoate + Ammonia (R00996, EC 4.3.1.19). Catalysed by threonine dehydratase: Tbd_2363.
* 7,8-Dihydroneopterin 3'-triphosphate <=> 6-Pyruvoyltetrahydropterin. 7,8-Dihydroneopterin 3'-triphosphate <=> 6-Pyruvoyltetrahydropterin + Triphosphate (R04286, EC 4.2.3.12). Catalysed by 6-pyruvoyltetrahydropterin/6-carboxytetrahydropterin synthase: Tbd_2184, Tbd_2314.
* L-Serine <=> O-Acetyl-L-serine. L-Serine + Acetyl-CoA <=> O-Acetyl-L-serine + CoA (R00586, EC 2.3.1.30). Catalysed by serine O-acetyltransferase: Tbd_1162.
* Ammonia <=> L-Glutamine. ATP + L-Glutamate + Ammonia <=> ADP + Orthophosphate + L-Glutamine (R00253, EC 6.3.1.2). Catalysed by glutamine synthetase: Tbd_2503.
* L-Arginine <=> L-Ornithine + Urea. L-Arginine + H2O <=> L-Ornithine + Urea (R00551, EC 3.5.3.1). Catalysed by arginase: Tbd_0069.
* O-Phospho-L-homoserine <=> L-Threonine. O-Phospho-L-homoserine + H2O <=> L-Threonine + Orthophosphate (R01466, EC 4.2.3.1). Catalysed by threonine synthase: Tbd_0844.
* 4'-Dephosphorylated 1-PEtN-KDO-lipid A <=> H. pylori KDO-lipid A. 4'-Dephosphorylated 1-PEtN-KDO-lipid A + H2O <=> H. pylori KDO-lipid A + (R)-3-(Tetradecanoyloxy)hexadecanoic acid (R12204, EC 3.1.1.-). Catalysed by lipid A 3-O-deacylase: Tbd_1279.
* L-Serine <=> Pyruvate. L-Serine <=> Pyruvate + Ammonia (R00220, EC 4.3.1.19). Catalysed by threonine dehydratase: Tbd_2363.
* 8-Amino-7-(carboxyamino)nonanoate <=> Dethiobiotin. 8-Amino-7-(carboxyamino)nonanoate + ATP <=> Dethiobiotin + ADP + Orthophosphate (R12934, EC 6.3.3.3). Catalysed by dethiobiotin synthetase: Tbd_0323.
* 1D-myo-Inositol 3-phosphate <=> myo-Inositol. 1D-myo-Inositol 3-phosphate + H2O <=> myo-Inositol + Orthophosphate (R01187, EC 3.1.3.25). Catalysed by myo-inositol-1(or 4)-monophosphatase: Tbd_0158, Tbd_1160.
* (S)-Malate <=> Pyruvate + CO2. (S)-Malate + NADP+ <=> Pyruvate + CO2 + NADPH + H+ (R00216, EC 1.1.1.40). Catalysed by malate dehydrogenase (oxaloacetate-decarboxylating)(NADP+): Tbd_1181.
* 1-Acyl-sn-glycerol 3-phosphate <=> Phosphatidate. Phosphatidate + CoA <=> 1-Acyl-sn-glycerol 3-phosphate + Acyl-CoA (R02241, EC 2.3.1.51). Catalysed by 1-acyl-sn-glycerol-3-phosphate acyltransferase: Tbd_0169, Tbd_2345.
* (S)-1-Pyrroline-5-carboxylate <=> L-Proline. L-Proline + NAD+ <=> (S)-1-Pyrroline-5-carboxylate + NADH + H+ (R01248, EC 1.5.1.2). Catalysed by pyrroline-5-carboxylate reductase: Tbd_2417.
* Prephenate <=> Phenylpyruvate. Prephenate <=> Phenylpyruvate + H2O + CO2 (R01373, EC 4.2.1.51). Catalysed by chorismate mutase / prephenate dehydratase: Tbd_0951.
* Phenylpyruvate <=> L-Phenylalanine. L-Phenylalanine + 2-Oxoglutarate <=> Phenylpyruvate + L-Glutamate (R00694, EC 2.6.1.1, 2.6.1.9). Catalysed by aspartate aminotransferase: Tbd_1569; histidinol-phosphate aminotransferase: Tbd_0952, Tbd_1712.
* alpha-D-Glucose 6-phosphate <=> D-Glucose 1-phosphate. D-Glucose 1-phosphate <=> alpha-D-Glucose 6-phosphate (R00959, EC 5.4.2.2). Catalysed by phosphomannomutase / phosphoglucomutase: Tbd_2138.
* Siroheme <=> 12,18-Didecarboxysiroheme. Siroheme <=> 12,18-Didecarboxysiroheme + 2 CO2 (R12000, EC 4.1.1.111). Catalysed by siroheme decarboxylase: Tbd_0072, Tbd_0073, Tbd_0074.
* L-Arogenate <=> L-Phenylalanine. L-Arogenate <=> L-Phenylalanine + H2O + CO2 (R00691, EC 4.2.1.51). Catalysed by chorismate mutase / prephenate dehydratase: Tbd_0951.
* Nitrate <=> Nitrite. Nitrate + Hydroquinone <=> Nitrite + Quinone + H2O (R09497, EC 1.7.5.1). Catalysed by nitrate reductase / nitrite oxidoreductase, alpha subunit: Tbd_1403; nitrate reductase / nitrite oxidoreductase, beta subunit: Tbd_1404; nitrate reductase gamma subunit: Tbd_1406.
* Thiosulfate <=> Tetrathionate. 2 Thiosulfate + 2 Ferricytochrome c <=> Tetrathionate + 2 Ferrocytochrome c (R00029, EC 1.8.2.2). Catalysed by thiosulfate dehydrogenase: Tbd_0128.
* UDP-N-acetyl-alpha-D-glucosamine <=> UDP-N-acetyl-D-mannosamine (R00420, EC 5.1.3.14). Catalysed by UDP-N-acetylglucosamine 2-epimerase (non-hydrolysing): Tbd_0286.
* Hexadecanoic acid <=> Palmitoyl-CoA. ATP + Hexadecanoic acid + CoA <=> AMP + Palmitoyl-CoA + Diphosphate (R01280, EC 6.2.1.3). Catalysed by long-chain-fatty-acid---CoA ligase: Tbd_2597.
* Ubiquinone + NADH + H+ => Ubiquinol + NAD+. Ubiquinone + NADH + H+ + 4 H+ <=> Ubiquinol + NAD+ + 4 H+ (R11945, EC 7.1.1.2). Catalysed by NADH-quinone oxidoreductase subunit A: nuoA (Tbd_1142); NADH-quinone oxidoreductase subunit B: nuoB (Tbd_1143); NADH-quinone oxidoreductase subunit C: nuoC (Tbd_1144); NADH-quinone oxidoreductase subunit D: nuoD (Tbd_1145); NADH-quinone oxidoreductase subunit E: nuoE (Tbd_1146); NADH-quinone oxidoreductase subunit F: nuoF (Tbd_1147); NADH-quinone oxidoreductase subunit G: nuoG (Tbd_1148); NADH-quinone oxidoreductase subunit H: nuoH (Tbd_1149); NADH-quinone oxidoreductase subunit I: nuoI (Tbd_1150); NADH-quinone oxidoreductase subunit J: nuoJ (Tbd_1151); NADH-quinone oxidoreductase subunit K: nuoK (Tbd_1152); NADH-quinone oxidoreductase subunit L: nuoL (Tbd_1153); NADH-quinone oxidoreductase subunit M: nuoM (Tbd_1154); NADH-quinone oxidoreductase subunit N: nuoN (Tbd_1155).
* D-Ribose 5-phosphate <=> 5-Phospho-alpha-D-ribose 1-diphosphate. ATP + D-Ribose 5-phosphate <=> AMP + 5-Phospho-alpha-D-ribose 1-diphosphate (R01049, EC 2.7.6.1). Catalysed by ribose-phosphate pyrophosphokinase: Tbd_0387, Tbd_1465.
* Thiosulfate <=> Sulfate. Thiosulfate + 5 H2O + 8 Ferricytochrome c <=> 2 Sulfate + 8 Ferrocytochrome c + 10 H+ (R10151). Catalysed by L-cysteine S-thiosulfotransferase: Tbd_0564, Tbd_0918; L-cysteine S-thiosulfotransferase: Tbd_0567, Tbd_0917; S-sulfosulfanyl-L-cysteine sulfohydrolase: Tbd_0563, Tbd_1286, Tbd_1292, Tbd_2012; sulfur-oxidizing protein SoxY: Tbd_0566; sulfur-oxidizing protein SoxZ: Tbd_0565.
* 2-Oxoadipate <=> Glutaryl-CoA. 2-Oxoadipate + CoA + NAD+ <=> Glutaryl-CoA + CO2 + NADH + H+ (R01933, EC 1.2.1.-). Catalysed by dihydrolipoyl dehydrogenase: Tbd_0652; 2-oxoglutarate dehydrogenase E2 component (dihydrolipoamide succinyltransferase): Tbd_1189.
* Malonyl-[acyl-carrier protein] + Hexadecanoyl-[acp] <=> 3-Oxostearoyl-[acp]. Hexadecanoyl-[acp] + Malonyl-[acyl-carrier protein] <=> 3-Oxostearoyl-[acp] + Acyl-carrier protein + CO2 (R07762, EC 2.3.1.179, 2.3.1.41). Catalysed by 3-oxoacyl-[acyl-carrier-protein] synthase I: Tbd_2753; 3-oxoacyl-[acyl-carrier-protein] synthase II: Tbd_1547.
* 3-Oxostearoyl-[acp] <=> (3R)-3-Hydroxyoctadecanoyl-[acyl-carrier protein]. 3-Oxostearoyl-[acp] + NADPH + H+ <=> (3R)-3-Hydroxyoctadecanoyl-[acyl-carrier protein] + NADP+ (R07763, EC 1.1.1.100). Catalysed by 3-oxoacyl-[acyl-carrier protein] reductase: Tbd_1549, Tbd_2756.
* (3R)-3-Hydroxyoctadecanoyl-[acyl-carrier protein] <=> (2E)-Octadecenoyl-[acp]. (3R)-3-Hydroxyoctadecanoyl-[acyl-carrier protein] <=> (2E)-Octadecenoyl-[acp] + H2O (R07764, EC 2.3.1.-, 4.2.1.-). Catalysed by 3-hydroxyacyl-[acyl-carrier-protein] dehydratase: Tbd_0796, Tbd_2747.
* (2E)-Octadecenoyl-[acp] <=> Octadecanoyl-[acyl-carrier protein]. (2E)-Octadecenoyl-[acp] + NADH + H+ <=> Octadecanoyl-[acyl-carrier protein] + NAD+ (R07765, EC 1.3.1.9). Catalysed by enoyl-[acyl-carrier protein] reductase I: Tbd_1672.
* CoA <=> Acyl-carrier protein. CoA + Apo-[acyl-carrier protein] <=> Adenosine 3',5'-bisphosphate + Acyl-carrier protein (R01625, EC 2.7.8.7). Catalysed by holo-[acyl-carrier protein] synthase: Tbd_0728.
* 2,5-Dichloro-4-oxohex-2-enedioate <=> 2,5-Dichloro-carboxymethylenebut-2-en-4-olide. 2,5-Dichloro-carboxymethylenebut-2-en-4-olide + H2O <=> 2,5-Dichloro-4-oxohex-2-enedioate (R06835, EC 3.1.1.45). Catalysed by carboxymethylenebutenolidase: Tbd_2269.
* Fumarate <=> L-Aspartate. L-Aspartate <=> Fumarate + Ammonia (R00490, EC 4.3.1.1). Catalysed by aspartate ammonia-lyase: Tbd_2119.
* L-Glutamate <=> L-Glutamine. L-Glutamine + H2O <=> L-Glutamate + Ammonia (R00256, EC 6.3.5.5). Catalysed by carbamoyl-phosphate synthase large subunit: Tbd_1128; carbamoyl-phosphate synthase small subunit: Tbd_1127.
* L-Glutamate <=> D-Glutamate (R00260, EC 5.1.1.3). Catalysed by glutamate racemase: Tbd_1522.
* 2-Oxoglutarate <=> L-Glutamate. 2 L-Glutamate + NADP+ <=> L-Glutamine + 2-Oxoglutarate + NADPH + H+ (R00114, EC 1.4.1.13). Catalysed by glutamate synthase (NADPH) large chain: Tbd_2767; glutamate synthase (NADPH) small chain: Tbd_2768.
* (4R)-4-Hydroxy-2-oxoglutarate <=> L-erythro-4-Hydroxyglutamate. L-erythro-4-Hydroxyglutamate + 2-Oxoglutarate <=> (4R)-4-Hydroxy-2-oxoglutarate + L-Glutamate (R05052, EC 2.6.1.1). Catalysed by aspartate aminotransferase: Tbd_1569.
* (4R)-4-Hydroxy-2-oxoglutarate <=> L-erythro-4-Hydroxyglutamate. D-Aspartate + (4R)-4-Hydroxy-2-oxoglutarate <=> Oxaloacetate + L-erythro-4-Hydroxyglutamate (R05053, EC 2.6.1.21). Catalysed by D-alanine transaminase: Tbd_0267.
* Glyoxylate <=> Glycolate. Glycolate + Acceptor <=> Glyoxylate + Reduced acceptor (R00476, EC 1.1.99.14). Catalysed by glycolate dehydrogenase FAD-linked subunit: Tbd_0047; glycolate dehydrogenase FAD-binding subunit: Tbd_0046; glycolate dehydrogenase iron-sulfur subunit: Tbd_0044.
* L-Serine + Glyoxylate <=> Glycine + Hydroxypyruvate. L-Serine + Pyruvate <=> Hydroxypyruvate + L-Alanine (R00585, EC 2.6.1.51). Catalysed by alanine-glyoxylate transaminase / serine-glyoxylate transaminase / serine-pyruvate transaminase: Tbd_2509.
* Glycine <=> L-2-Amino-3-oxobutanoic acid. Acetyl-CoA + Glycine <=> CoA + L-2-Amino-3-oxobutanoic acid (R00371, EC 2.3.1.29). Catalysed by glycine C-acetyltransferase: Tbd_0669.
* Ammonia <=> Hydroxylamine. Ammonia + NAD+ + H2O <=> Hydroxylamine + NADH + H+ (R00143, EC 1.7.99.1). Catalysed by nitrite reductase (NO-forming) / hydroxylamine reductase: Tbd_0077.
* Acetate <=> Acetyl adenylate. ATP + Acetate <=> Diphosphate + Acetyl adenylate (R00316, EC 6.2.1.1). Catalysed by acetyl-CoA synthetase: Tbd_0504.
* Acetyl adenylate <=> Acetyl-CoA. Acetyl adenylate + CoA <=> AMP + Acetyl-CoA (R00236, EC 6.2.1.1). Catalysed by acetyl-CoA synthetase: Tbd_0504.
* Methylphosphonate <=> alpha-D-Ribose 1-methylphosphonate 5-triphosphate. ATP + Methylphosphonate <=> alpha-D-Ribose 1-methylphosphonate 5-triphosphate + Adenine (R10185, EC 2.7.8.37). Catalysed by alpha-D-ribose 1-methylphosphonate 5-triphosphate synthase subunit PhnL: Tbd_2291; alpha-D-ribose 1-methylphosphonate 5-triphosphate synthase subunit PhnI: Tbd_2294; alpha-D-ribose 1-methylphosphonate 5-triphosphate synthase subunit PhnH: Tbd_2295; alpha-D-ribose 1-methylphosphonate 5-triphosphate synthase subunit PhnG: Tbd_2296.
* alpha-D-Ribose 1-methylphosphonate 5-triphosphate <=> alpha-D-Ribose 1-methylphosphonate 5-phosphate. alpha-D-Ribose 1-methylphosphonate 5-triphosphate + H2O <=> alpha-D-Ribose 1-methylphosphonate 5-phosphate + Diphosphate (R10186, EC 3.6.1.63). Catalysed by alpha-D-ribose 1-methylphosphonate 5-triphosphate diphosphatase: Tbd_2290.
* alpha-D-Ribose 1-methylphosphonate 5-phosphate <=> alpha-D-Ribose 1,2-cyclic phosphate 5-phosphate. alpha-D-Ribose 1-methylphosphonate 5-phosphate + S-Adenosyl-L-methionine + Reduced acceptor <=> alpha-D-Ribose 1,2-cyclic phosphate 5-phosphate + Methane + L-Methionine + 5'-Deoxyadenosine + Acceptor (R10204, EC 4.7.1.1). Catalysed by alpha-D-ribose 1-methylphosphonate 5-phosphate C-P lyase: Tbd_2293.
* alpha-D-Ribose 1,2-cyclic phosphate 5-phosphate <=> D-Ribose 1,5-bisphosphate. alpha-D-Ribose 1,2-cyclic phosphate 5-phosphate + H2O <=> D-Ribose 1,5-bisphosphate (R10205, EC 3.1.4.55). Catalysed by phosphoribosyl 1,2-cyclic phosphate phosphodiesterase: Tbd_2288.
* D-Ribose 1,5-bisphosphate <=> 5-Phospho-alpha-D-ribose 1-diphosphate. D-Ribose 1,5-bisphosphate + ATP <=> 5-Phospho-alpha-D-ribose 1-diphosphate + ADP (R06836, EC 2.7.4.23). Catalysed by ribose 1,5-bisphosphokinase: Tbd_2289.
* Acetyl phosphate <=> Acetate. Acetyl phosphate + H2O <=> Acetate + Orthophosphate (R00317, EC 3.6.1.7). Catalysed by acylphosphatase: Tbd_0859.
* L-Cysteate <=> 3-Sulfopyruvate. L-Cysteate + 2-Oxoglutarate <=> 3-Sulfopyruvate + L-Glutamate (R02433, EC 2.6.1.1). Catalysed by aspartate aminotransferase: Tbd_1569.
* Pyruvate <=> D-Alanine. D-Alanine + 2-Oxoglutarate <=> Pyruvate + D-Glutamate (R01148, EC 2.6.1.21). Catalysed by D-alanine transaminase: Tbd_0267.
* D-Alanine <=> D-Alanyl-D-alanine. ATP + 2 D-Alanine <=> ADP + Orthophosphate + D-Alanyl-D-alanine (R01150, EC 6.3.2.4). Catalysed by D-alanine-D-alanine ligase: Tbd_0122.
* Pyruvate <=> D-Alanine. D-Amino acid + Pyruvate <=> 2-Oxo acid + D-Alanine (R01344, EC 2.6.1.21). Catalysed by D-alanine transaminase: Tbd_0267.
* Pyruvate <=> Mercaptopyruvate. Mercaptopyruvate + Thioredoxin <=> Hydrogen sulfide + Pyruvate + Thioredoxin disulfide (R03105, EC 2.8.1.2). Catalysed by thiosulfate/3-mercaptopyruvate sulfurtransferase: Tbd_2489.
* 3-Sulfinylpyruvate <=> 3-Sulfino-L-alanine. 3-Sulfino-L-alanine + 2-Oxoglutarate <=> 3-Sulfinylpyruvate + L-Glutamate (R02619, EC 2.6.1.1). Catalysed by aspartate aminotransferase: Tbd_1569.
* L-Cysteine + [Enzyme]-cysteine <=> [Enzyme]-S-sulfanylcysteine. [Enzyme]-cysteine + L-Cysteine <=> [Enzyme]-S-sulfanylcysteine + L-Alanine (R07460, EC 2.8.1.7). Catalysed by cysteine desulfurase: Tbd_1164.
* Mercaptopyruvate <=> L-Cysteine. L-Cysteine + 2-Oxoglutarate <=> Mercaptopyruvate + Glutamate (R00896, EC 2.6.1.1). Catalysed by aspartate aminotransferase: Tbd_1569.
* Phosphoenolpyruvate <=> Pyruvate. Nucleoside triphosphate + Pyruvate <=> NDP + Phosphoenolpyruvate (R02320, EC 2.7.1.40). Catalysed by pyruvate kinase: pykA.
* Oxaloacetate <=> L-Aspartate. L-Aspartate + H2O + Oxygen <=> Oxaloacetate + Ammonia + Hydrogen peroxide (R00357, EC 1.4.3.16). Catalysed by L-aspartate oxidase: Tbd_2096.
* 2-Oxoglutarate <=> Succinyl-CoA. 2-Oxoglutarate + CoA + NAD+ <=> Succinyl-CoA + CO2 + NADH + H+ (R08549, EC 1.2.1.105). Catalysed by 2-oxoglutarate dehydrogenase E1 component: Tbd_1188; dihydrolipoyl dehydrogenase: Tbd_0652; 2-oxoglutarate dehydrogenase E2 component (dihydrolipoamide succinyltransferase): Tbd_1189.
* 5'-Methylthioadenosine <=> 5'-S-Methyl-5'-thioinosine. 5'-Methylthioadenosine + H2O <=> 5'-S-Methyl-5'-thioinosine + Ammonia (R09660, EC 3.5.4.31). Catalysed by 5-methylthioadenosine/S-adenosylhomocysteine deaminase: Tbd_0947.
* 5'-S-Methyl-5'-thioinosine <=> S-Methyl-5-thio-D-ribose 1-phosphate. 5'-S-Methyl-5'-thioinosine + Orthophosphate <=> Hypoxanthine + S-Methyl-5-thio-D-ribose 1-phosphate (R09668, EC 2.4.2.44). Catalysed by 5'-methylthioinosine phosphorylase: Tbd_0778.
* Succinate semialdehyde <=> 2,4-Dihydroxyhept-2-enedioate. Succinate semialdehyde + Pyruvate <=> 2,4-Dihydroxyhept-2-enedioate (R01647, EC 4.1.2.52). Catalysed by 4-hydroxy-2-oxoheptanedioate aldolase: Tbd_0716.
* (9Z,12Z,15Z)-Octadecatrienoic acid <=> Phosphatidylcholine. Phosphatidylcholine + H2O <=> 1-Acyl-sn-glycero-3-phosphocholine + (9Z,12Z,15Z)-Octadecatrienoic acid (R07859, EC 3.1.1.4). Catalysed by phospholipase A1/A2: Tbd_0096.
* Phosphatidylcholine <=> Phosphatidate. Phosphatidylcholine + H2O <=> Phosphatidate + Choline (R01310, EC 3.1.4.4). Catalysed by phospholipase D1/2: Tbd_1474.
* (9Z,12Z,15Z)-Octadecatrienoic acid <=> Phosphatidylcholine. Phosphatidylcholine + H2O <=> 2-Acyl-sn-glycero-3-phosphocholine + (9Z,12Z,15Z)-Octadecatrienoic acid (R07860, EC 3.1.1.32). Catalysed by phospholipase A1/A2: Tbd_0096.
* D-Phenylalanine <=> Phenylpyruvate. D-Phenylalanine + 2-Oxoglutarate <=> Phenylpyruvate + D-Glutamate (R01582, EC 2.6.1.21). Catalysed by D-alanine transaminase: Tbd_0267.
* Itaconate <=> Itaconyl-CoA. ATP + Itaconate + CoA <=> ADP + Orthophosphate + Itaconyl-CoA (R02404, EC 6.2.1.5). Catalysed by succinyl-CoA synthetase alpha subunit: Tbd_0806; succinyl-CoA synthetase beta subunit: Tbd_0805.
* D-Fructose 6-phosphate <=> D-Fructose 1,6-bisphosphate. Diphosphate + D-Fructose 6-phosphate <=> Orthophosphate + D-Fructose 1,6-bisphosphate (R00764, EC 2.7.1.90). Catalysed by ATP-dependent phosphofructokinase / diphosphate-dependent phosphofructokinase: Tbd_1502.
* D-Ribulose 5-phosphate <=> D-Ribulose. ATP + D-Ribulose <=> ADP + D-Ribulose 5-phosphate (R01526, EC 2.7.1.47). Catalysed by D-ribulokinase: Tbd_1226.
* GTP <=> Guanosine 3'-diphosphate 5'-triphosphate. ATP + GTP <=> AMP + Guanosine 3'-diphosphate 5'-triphosphate (R00429, EC 2.7.6.5). Catalysed by GTP pyrophosphokinase: Tbd_1758; GTP diphosphokinase / guanosine-3',5'-bis(diphosphate) 3'-diphosphatase: Tbd_0471.
* Guanosine 3'-diphosphate 5'-triphosphate <=> Guanosine 3',5'-bis(diphosphate). Guanosine 3'-diphosphate 5'-triphosphate + H2O <=> Guanosine 3',5'-bis(diphosphate) + Orthophosphate (R03409, EC 3.6.1.11, 3.6.1.40). Catalysed by exopolyphosphatase / guanosine-5'-triphosphate,3'-diphosphate pyrophosphatase: Tbd_1046.
* Guanosine 3',5'-bis(diphosphate) <=> GDP. Guanosine 3',5'-bis(diphosphate) + H2O <=> GDP + Diphosphate (R00336, EC 3.1.7.2). Catalysed by GTP diphosphokinase / guanosine-3',5'-bis(diphosphate) 3'-diphosphatase: Tbd_0471.
* GDP <=> GTP. GTP + Pyruvate <=> GDP + Phosphoenolpyruvate (R00430, EC 2.7.1.40). Catalysed by pyruvate kinase: pykA.
* GTP <=> 3',5'-Cyclic GMP. GTP <=> 3',5'-Cyclic GMP + Diphosphate (R00434, EC 4.6.1.1). Catalysed by adenylate cyclase: Tbd_0983.
* Guanine <=> GMP. GMP + Diphosphate <=> Guanine + 5-Phospho-alpha-D-ribose 1-diphosphate (R01229, EC 2.4.2.8). Catalysed by hypoxanthine phosphoribosyltransferase: Tbd_0777.
* Xanthine <=> Xanthosine 5'-phosphate. Xanthosine 5'-phosphate + Diphosphate <=> Xanthine + 5-Phospho-alpha-D-ribose 1-diphosphate (R02142, EC 2.4.2.8). Catalysed by hypoxanthine phosphoribosyltransferase: Tbd_0777.
* Xanthosine 5'-phosphate <=> Xanthosine. Xanthosine 5'-phosphate + H2O <=> Xanthosine + Orthophosphate (R02719, EC 3.1.3.5). Catalysed by 5'-nucleotidase: Tbd_0356; 5'/3'-nucleotidase: Tbd_0835.
* Xanthosine <=> Xanthine. Xanthosine + Orthophosphate <=> Xanthine + alpha-D-Ribose 1-phosphate (R02297, EC 2.4.2.1). Catalysed by purine/pyrimidine-nucleoside phosphorylase: Tbd_1848.
* dGTP <=> dGMP. dGTP + H2O <=> dGMP + Diphosphate (R01855, EC 3.6.1.-). Catalysed by XTP/dITP diphosphohydrolase: Tbd_0478.
* dGTP <=> Deoxyguanosine. dGTP + H2O <=> Deoxyguanosine + Triphosphate (R01856, EC 3.1.5.1). Catalysed by dGTPase: Tbd_0316.
* Deoxyguanosine <=> dGMP. dGMP + H2O <=> Deoxyguanosine + Orthophosphate (R01968, EC 3.1.3.5). Catalysed by 5'-nucleotidase: Tbd_0356; 5'/3'-nucleotidase: Tbd_0835.
* GTP <=> dGTP. GTP + Formate <=> dGTP + CO2 + H2O (R11633, EC 1.1.98.6). Catalysed by ribonucleoside-triphosphate reductase (formate): Tbd_2171.
* Dihydrofolate <=> Folate. Dihydrofolate + NAD+ <=> Folate + NADH + H+ (R02235, EC 1.5.1.3). Catalysed by dihydrofolate reductase: Tbd_2039.
* Folate <=> Tetrahydrofolate. Tetrahydrofolate + 2 NAD+ <=> Folate + 2 NADH + 2 H+ (R00937, EC 1.5.1.3). Catalysed by dihydrofolate reductase: Tbd_2039.
* Tetrahydrofolate <=> 10-Formyltetrahydrofolate. 10-Formyltetrahydrofolate + H2O <=> Formate + Tetrahydrofolate (R00944, EC 3.5.1.10). Catalysed by formyltetrahydrofolate deformylase: Tbd_1977.
* Folinic acid <=> 5,10-Methenyltetrahydrofolate. ATP + Folinic acid + H+ <=> ADP + Orthophosphate + 5,10-Methenyltetrahydrofolate (R02301, EC 6.3.3.2). Catalysed by 5-formyltetrahydrofolate cyclo-ligase: Tbd_2724.
* Tetrahydrofolate <=> 10-Formyltetrahydrofolate. L-Methionyl-tRNA + 10-Formyltetrahydrofolate <=> Tetrahydrofolate + N-Formylmethionyl-tRNA (R03940, EC 2.1.2.9). Catalysed by methionyl-tRNA formyltransferase: Tbd_0015.
* Tetrahydrofolate <=> 5,10-Methenyltetrahydrofolate. 5'-Phosphoribosylglycinamide + 5,10-Methenyltetrahydrofolate + H2O <=> 5'-Phosphoribosyl-N-formylglycinamide + Tetrahydrofolate (R04326, EC 2.1.2.2). Catalysed by phosphoribosylglycinamide formyltransferase 1: Tbd_2666.
* Folate <=> Tetrahydrofolate. Tetrahydrofolate + 2 NADP+ <=> Folate + 2 NADPH + 2 H+ (R00940, EC 1.5.1.3). Catalysed by dihydrofolate reductase: Tbd_2039.
* Dihydrofolate <=> Folate. Dihydrofolate + NADP+ <=> Folate + NADPH + H+ (R02236, EC 1.5.1.3). Catalysed by dihydrofolate reductase: Tbd_2039.
* Thiosulfate <=> Sulfite. Thiosulfate + Cyanide ion <=> Sulfite + Thiocyanate (R01931, EC 2.8.1.1). Catalysed by thiosulfate/3-mercaptopyruvate sulfurtransferase: Tbd_2489.
* P1,P4-Bis(5'-adenosyl)tetraphosphate <=> ADP. P1,P4-Bis(5'-adenosyl)tetraphosphate + H2O <=> 2 ADP (R00125, EC 3.6.1.41). Catalysed by bis(5'-nucleosyl)-tetraphosphatase (symmetrical): Tbd_0168.
* AMP <=> Adenosine. ATP + Adenosine <=> ADP + AMP (R00185, EC 2.7.1.20). Catalysed by adenosine kinase: Tbd_0171.
* Adenosine <=> Adenine. Adenosine + Orthophosphate <=> Adenine + alpha-D-Ribose 1-phosphate (R01561, EC 2.4.2.1). Catalysed by purine-nucleoside/S-methyl-5'-thioadenosine phosphorylase / adenosine deaminase: Tbd_0811; purine/pyrimidine-nucleoside phosphorylase: Tbd_1848.
* ATP <=> 3',5'-Cyclic AMP. ATP <=> 3',5'-Cyclic AMP + Diphosphate (R00089, EC 4.6.1.1). Catalysed by adenylate cyclase: Tbd_0983.
* dATP <=> dADP. dATP + Pyruvate <=> dADP + Phosphoenolpyruvate (R01138, EC 2.7.1.40). Catalysed by pyruvate kinase: pykA.
* dADP <=> dAMP. ATP + dAMP <=> ADP + dADP (R01547, EC 2.7.4.3). Catalysed by adenylate kinase: Tbd_1504.
* dAMP <=> Deoxyadenosine. dAMP + H2O <=> Deoxyadenosine + Orthophosphate (R02088, EC 3.1.3.5). Catalysed by 5'-nucleotidase: Tbd_0356; 5'/3'-nucleotidase: Tbd_0835.
* ATP <=> dATP. ATP + Formate <=> dATP + CO2 + H2O (R11634, EC 1.1.98.6). Catalysed by ribonucleoside-triphosphate reductase (formate): Tbd_2171.
* Sulfite <=> Sulfate. Sulfite + Quinone + H2O <=> Sulfate + Hydroquinone (R11487, EC 1.8.5.6). Catalysed by sulfite dehydrogenase (quinone) subunit SoeA: Tbd_0570; sulfite dehydrogenase (quinone) subunit SoeB: Tbd_0571; sulfite dehydrogenase (quinone) subunit SoeC: Tbd_0572.
* Cob(I)yrinate a,c diamide <=> Adenosyl cobyrinate a,c diamide. Cob(I)yrinate a,c diamide + ATP <=> Adenosyl cobyrinate a,c diamide + Triphosphate (R05220, EC 2.5.1.17). Catalysed by cob(I)alamin adenosyltransferase: Tbd_2718.
* IMP <=> Hypoxanthine. IMP + Diphosphate <=> Hypoxanthine + 5-Phospho-alpha-D-ribose 1-diphosphate (R01132, EC 2.4.2.8). Catalysed by hypoxanthine phosphoribosyltransferase: Tbd_0777.
* Dimethylallyl diphosphate <=> tRNA containing 6-isopentenyladenosine. Dimethylallyl diphosphate + tRNA adenine <=> Diphosphate + tRNA containing 6-isopentenyladenosine (R01122, EC 2.5.1.75). Catalysed by tRNA dimethylallyltransferase: Tbd_1512.
* 3-Methyl-2-oxobutanoic acid <=> L-Valine. L-Valine + Pyruvate <=> 3-Methyl-2-oxobutanoic acid + L-Alanine (R01215, EC 2.6.1.66). Catalysed by alanine-synthesizing transaminase: Tbd_0842.
* D-Fructose <=> D-Fructose 6-phosphate. ATP + D-Fructose <=> ADP + D-Fructose 6-phosphate (R00760, EC 2.7.1.4). Catalysed by fructokinase: Tbd_2216.
* D-Fructose 1-phosphate <=> Glycerone phosphate. D-Fructose 1-phosphate <=> Glycerone phosphate + D-Glyceraldehyde (R02568, EC 4.1.2.13). Catalysed by fructose-bisphosphate aldolase, class I: Tbd_1513; fructose-bisphosphate aldolase, class II: cbbA.
* D-Mannose <=> D-Mannose 6-phosphate. Protein N(pi)-phospho-L-histidine + D-Mannose <=> Protein histidine + D-Mannose 6-phosphate (R02630, EC 2.7.1.191). Catalysed by mannose PTS system EIIA component: Tbd_2412.
* beta-D-Glucose <=> beta-D-Glucose 6-phosphate. ATP + beta-D-Glucose <=> ADP + beta-D-Glucose 6-phosphate (R01600, EC 2.7.1.2). Catalysed by glucokinase: Tbd_2062.
* CTP <=> CMP. CTP + H2O <=> CMP + Diphosphate (R00515, EC 3.6.1.-). Catalysed by nucleoside triphosphate pyrophosphatase: Tbd_2438.
* CMP <=> Cytidine. CMP + H2O <=> Cytidine + Orthophosphate (R00511, EC 3.1.3.5). Catalysed by 5'-nucleotidase: Tbd_0356; 5'/3'-nucleotidase: Tbd_0835.
* Cytidine <=> Cytosine. Cytidine + Orthophosphate <=> Cytosine + alpha-D-Ribose 1-phosphate (R02296, EC 2.4.2.2). Catalysed by purine/pyrimidine-nucleoside phosphorylase: Tbd_1848.
* CDP <=> CMP. ATP + CMP <=> ADP + CDP (R00512, EC 2.7.4.25). Catalysed by CMP/dCMP kinase: Tbd_0955.
* dCTP <=> dUTP. dCTP + H2O <=> dUTP + Ammonia (R02325, EC 3.5.4.13). Catalysed by dCTP deaminase: Tbd_2107.
* dUDP <=> dUMP. ATP + dUMP <=> ADP + dUDP (R02098, EC 2.7.4.9). Catalysed by dTMP kinase: Tbd_1543.
* dUTP <=> UTP. UTP + Formate <=> dUTP + CO2 + H2O (R11635, EC 1.1.98.6). Catalysed by ribonucleoside-triphosphate reductase (formate): Tbd_2171.
* CTP <=> dCTP. CTP + Formate <=> dCTP + CO2 + H2O (R11636, EC 1.1.98.6). Catalysed by ribonucleoside-triphosphate reductase (formate): Tbd_2171.
* D-Lysine <=> 6-Amino-2-oxohexanoate. D-Lysine + 2-Oxo acid <=> 6-Amino-2-oxohexanoate + D-Amino acid (R02851, EC 2.6.1.21). Catalysed by D-alanine transaminase: Tbd_0267.
* L-Serine <=> 5,10-Methylenetetrahydromethanopterin. L-Serine + 5,6,7,8-Tetrahydromethanopterin <=> 5,10-Methylenetetrahydromethanopterin + Glycine + H2O (R09099, EC 2.1.2.1). Catalysed by glycine hydroxymethyltransferase: Tbd_2165.
* D-Glycerate <=> 2-Hydroxy-3-oxopropanoate. D-Glycerate + NAD+ <=> 2-Hydroxy-3-oxopropanoate + NADH + H+ (R01745, EC 1.1.1.60). Catalysed by 2-hydroxy-3-oxopropionate reductase: Tbd_0081.
* D-Glycerate <=> 2-Hydroxy-3-oxopropanoate. D-Glycerate + NADP+ <=> 2-Hydroxy-3-oxopropanoate + NADPH + H+ (R01747, EC 1.1.1.60). Catalysed by 2-hydroxy-3-oxopropionate reductase: Tbd_0081.
* N-Acetyl-D-glucosamine <=> N-Acetyl-alpha-D-glucosamine 1-phosphate. N-Acetyl-D-glucosamine + ATP <=> N-Acetyl-alpha-D-glucosamine 1-phosphate + ADP (R08968, EC 2.7.1.162, 2.7.1.-). Catalysed by N-acetylmuramate 1-kinase: Tbd_2336.
* Chitobiose <=> N-Acetyl-D-glucosamine. Chitobiose + H2O <=> 2 N-Acetyl-D-glucosamine (R00022, EC 3.2.1.52). Catalysed by beta-N-acetylhexosaminidase: Tbd_0727.
* Uroporphyrinogen I <=> Coproporphyrinogen I. Uroporphyrinogen I <=> Coproporphyrinogen I + 4 CO2 (R04972, EC 4.1.1.37). Catalysed by uroporphyrinogen decarboxylase: Tbd_2779.
* Heme <=> Heme O. Heme + H2O + trans,trans-Farnesyl diphosphate <=> Heme O + Diphosphate (R07411, EC 2.5.1.141). Catalysed by heme o synthase: Tbd_0335.
* Heme O <=> Heme A. Heme O + H2O + 2 Acceptor <=> Heme A + 2 Reduced acceptor (R07412, EC 1.17.99.9). Catalysed by heme a synthase: Tbd_0334.
* Hydroxyproline <=> L-1-Pyrroline-3-hydroxy-5-carboxylate. Hydroxyproline + NAD+ <=> L-1-Pyrroline-3-hydroxy-5-carboxylate + NADH + H+ (R03291, EC 1.5.1.2). Catalysed by pyrroline-5-carboxylate reductase: Tbd_2417.
* Hydroxyproline <=> L-1-Pyrroline-3-hydroxy-5-carboxylate. Hydroxyproline + NADP+ <=> L-1-Pyrroline-3-hydroxy-5-carboxylate + NADPH + H+ (R03293, EC 1.5.1.2). Catalysed by pyrroline-5-carboxylate reductase: Tbd_2417.
* alpha-D-Ribose 1-phosphate <=> D-Ribose 5-phosphate (R01057, EC 5.4.2.2). Catalysed by phosphomannomutase / phosphoglucomutase: Tbd_2138.
* UMP <=> UTP. UTP + H2O <=> UMP + Diphosphate (R00662, EC 3.6.1.-). Catalysed by nucleoside triphosphate pyrophosphatase: Tbd_2438.
* UMP <=> Uridine. UMP + H2O <=> Uridine + Orthophosphate (R00963, EC 3.1.3.5). Catalysed by 5'-nucleotidase: Tbd_0356; 5'/3'-nucleotidase: Tbd_0835.
* UMP <=> Uracil. UMP + Diphosphate <=> Uracil + 5-Phospho-alpha-D-ribose 1-diphosphate (R00966, EC 2.4.2.9). Catalysed by pyrimidine operon attenuation protein / uracil phosphoribosyltransferase: Tbd_0103, Tbd_2581.
* Thiamin diphosphate <=> Thiamin monophosphate. Thiamin diphosphate + H2O <=> Thiamin monophosphate + Orthophosphate (R00615, EC 3.6.1.-). Catalysed by ribosome biogenesis GTPase / thiamine phosphate phosphatase: Tbd_1842.
* Thiamin diphosphate <=> Thiamin triphosphate. Thiamin diphosphate + ADP <=> Thiamin triphosphate + AMP (R11319, EC 2.7.4.3). Catalysed by adenylate kinase: Tbd_1504.
* Inositol 1-phosphate <=> myo-Inositol. Inositol 1-phosphate + H2O <=> myo-Inositol + Orthophosphate (R01185, EC 3.1.3.25). Catalysed by myo-inositol-1(or 4)-monophosphatase: Tbd_0158, Tbd_1160.
* Triacylated phosphatidyl-myo-inositol monomannoside <=> Triacylated phosphatidyl-myo-inositol dimannoside. GDP-D-mannose + Triacylated phosphatidyl-myo-inositol monomannoside <=> GDP + Triacylated phosphatidyl-myo-inositol dimannoside (R12041, EC 2.4.1.346). Catalysed by phosphatidyl-myo-inositol dimannoside synthase: Tbd_0302.
* Phosphatidyl-myo-inositol monomannoside <=> Phosphatidyl-myo-inositol dimannoside. GDP-D-mannose + Phosphatidyl-myo-inositol monomannoside <=> GDP + Phosphatidyl-myo-inositol dimannoside (R12040, EC 2.4.1.346). Catalysed by phosphatidyl-myo-inositol dimannoside synthase: Tbd_0302.
* Menaquinone <=> Menaquinol. Menaquinone + H+ + NADH <=> Menaquinol + NAD+ (R02964, EC 1.6.5.2). Catalysed by NAD(P)H dehydrogenase (quinone): Tbd_1979.
* 2-Polyprenyl-6-methoxyphenol <=> 2-Polyprenyl-6-methoxy-1,4-benzoquinone. 2-Polyprenyl-6-methoxyphenol + Oxygen <=> 2-Polyprenyl-6-methoxy-1,4-benzoquinone + H2O (R08773, EC 1.14.13.-). Catalysed by 2-octaprenyl-6-methoxyphenol hydroxylase: Tbd_2333.
* 2-Polyprenyl-6-methoxy-1,4-benzoquinone <=> 2-Polyprenyl-3-methyl-6-methoxy-1,4-benzoquinone. 2-Polyprenyl-6-methoxy-1,4-benzoquinone + S-Adenosyl-L-methionine <=> 2-Polyprenyl-3-methyl-6-methoxy-1,4-benzoquinone + S-Adenosyl-L-homocysteine (R08774). Catalysed by demethylmenaquinone methyltransferase / 2-methoxy-6-polyprenyl-1,4-benzoquinol methylase: Tbd_0215, Tbd_2758.
* 2-Polyprenyl-3-methyl-6-methoxy-1,4-benzoquinone <=> 2-Polyprenyl-3-methyl-5-hydroxy-6-methoxy-1,4-benzoquinone. 2-Polyprenyl-3-methyl-6-methoxy-1,4-benzoquinone + Reduced acceptor + Oxygen <=> 2-Polyprenyl-3-methyl-5-hydroxy-6-methoxy-1,4-benzoquinone + Acceptor + H2O (R08775, EC 1.14.13.-). Catalysed by 3-demethoxyubiquinol 3-hydroxylase: Tbd_2163.
* meso-2,6-Diaminoheptanedioate <=> UDP-N-acetylmuramoyl-L-alanyl-gamma-D-glutamyl-meso-2,6-diaminopimelate. ATP + UDP-N-acetylmuramoyl-L-alanyl-D-glutamate + meso-2,6-Diaminoheptanedioate <=> ADP + Orthophosphate + UDP-N-acetylmuramoyl-L-alanyl-gamma-D-glutamyl-meso-2,6-diaminopimelate (R02788, EC 6.3.2.13). Catalysed by UDP-N-acetylmuramoyl-L-alanyl-D-glutamate--2,6-diaminopimelate ligase: Tbd_0114.
